A KEGG organism pathway
Organism: Ignavigranum ruoffiae (Prokaryotes > Bacteria > Bacilli > Ignavigranum)
Projected from a reference pathway through KEGG orthologs, so not all of it need apply to this organism.
Only part of this genome's gene assignments is listed here.

[Reactions]
- Hydrogen sulfide => L-Cysteine. O-Acetyl-L-serine + Hydrogen sulfide <=> L-Cysteine + Acetate (R00897, EC 2.5.1.47). Catalysed by cysteine synthase: cysK (M0R79_09025).

Name of this pathway: Sulfur cycle - Ignavigranum ruoffiae
KEGG pathway iru01320
Class: Pathway map

[Modules complete in this genome]
- Cysteine biosynthesis, serine => cysteine (M00021)
